alpha-tomatine degradation in an organism or community that the file does not name
Subsystem of filtered-Reactions.tbl (DriesClose/Validation-PaRMMoSaHN), a genome-scale metabolic model of an organism or community that the file does not name. It holds 15 reactions and 1 gene.

- H2O + CELB => 2 beta-D-Glucose in the cytosol. cellobiose glucohydrolase (EC 3.2.1.21), encoded by KMAKEL_02920.
- H2O + CELB => 2 D-Glucose in the cytosol. cellobiose glucohydrolase (EC 3.2.1.21), encoded by KMAKEL_02920.
- H2O + alpha-Methyl-D-glucoside <=> D-Glucose + Methanol in the cytosol. beta-glucosidase (methyl-alpha-D-glucoside) (EC 3.2.1.21), encoded by KMAKEL_02920.
- H2O + beta-Methylglucoside <=> D-Glucose + Methanol in the cytosol. beta-glucosidase (EC 3.2.1.21), encoded by KMAKEL_02920.
- H2O + beta-D-Glucosyl-2-coumarinate => D-Glucose + 2-Coumarinate in the cytosol. beta-D-Glucosyl-2-coumarinate glucohydrolase (EC 3.2.1.21), encoded by KMAKEL_02920.
- H2O + D-Glucoside => D-Glucose + ROH in the cytosol. D-Glucoside glucohydrolase (EC 3.2.1.21), encoded by KMAKEL_02920.
- H2O + Cyanoglycoside => D-Glucose + Cyanohydrin in the cytosol. Cyanoglycoside glucohydrolase (EC 3.2.1.21), encoded by KMAKEL_02920.
- H2O + beta-Cellobiose => 2 beta-D-Glucose in the cytosol. cellobiose glucohydrolase (EC 3.2.1.21), encoded by KMAKEL_02920.
- H2O + alpha-Cellobiose => 2 ALPHA-D-GLUCOSE in the cytosol. cellobiose glucohydrolase (EC 3.2.1.21), encoded by KMAKEL_02920.
- H2O + Cyanoglycoside => beta-D-Glucose + Cyanohydrin in the cytosol. Cyanoglycoside glucohydrolase (EC 3.2.1.21), encoded by KMAKEL_02920.
- H2O + Cyanoglycoside => Cyanohydrin + ALPHA-D-GLUCOSE in the cytosol. Cyanoglycoside glucohydrolase (EC 3.2.1.21), encoded by KMAKEL_02920.
- H2O + beta-D-Glucosyl-2-coumarinate => beta-D-Glucose + 2-Coumarinate in the cytosol. beta-D-Glucosyl-2-coumarinate glucohydrolase (EC 3.2.1.21), encoded by KMAKEL_02920.
- H2O + beta-D-Glucosyl-2-coumarinate => 2-Coumarinate + ALPHA-D-GLUCOSE in the cytosol. beta-D-Glucosyl-2-coumarinate glucohydrolase (EC 3.2.1.21), encoded by KMAKEL_02920.
- H2O + Cellulose => beta-D-Glucose in the cytosol. 1,4-beta-D-Glucan glucohydrolase (EC 3.2.1.21), encoded by KMAKEL_02920.
- 499 H2O + Cellulose-e0 => 500 D-Glucose in the extracellular space. Extracellular cellulose degradation (EC 3.2.1.21), encoded by KMAKEL_02920.